Path2Models BMID000000140252: Riboflavin metabolism
Organism: Syntrophobacter fumaroxidans (strain DSM 10017 / MPOB)
12 reactions and 17 genes.
The model assigns no subsystems; reactions are grouped by the KEGG pathway of their KEGG reaction, so a group may be only a fragment of its pathway. Arrows are two-way because the pipeline did not curate directions.

- H(+) + ATP + flavin mononucleotide ⇌ diphosphate(3-) + FAD in the intracellular. ATP:FMN adenylyltransferase (EC 2.7.7.2), encoded by Sfum_3182 or MetaCyc_GH6P_3236_MONOMER.
- 3 H2O + GTP ⇌ 2 H(+) + diphosphate(3-) + formate + 2,5-diamino-4-hydroxy-6-(5-phosphonatoribosylamino)pyrimidine(3-) in the intracellular. GTP 7,8-8,9-dihydrolase (diphosphate-forming) (EC 3.5.4.25), encoded by Sfum_1380 or MetaCyc_GH6P_1409_MONOMER.
- H(+) + H2O + 2,5-diamino-4-hydroxy-6-(5-phosphonatoribosylamino)pyrimidine(3-) ⇌ NH4(+) + 5-amino-6-(5-phospho-D-ribosylamino)uracil in the intracellular. 2,5-Diamino-6-hydroxy-4-(5-phosphoribosylamino)-pyrimidine 2-aminohydrolase (EC 3.5.4.26), encoded by Sfum_1378 or MetaCyc_GH6P_1407_MONOMER.
- H(+) + 5-amino-6-(5-phospho-D-ribosylamino)uracil + NADPH ⇌ 5-amino-6-(5-phospho-D-ribitylamino)uracil + NADP(+) in the intracellular. 5-amino-6-(5-phosphoribitylamino)uracil:NADP+ 1'-oxidoreductase (EC 1.1.1.193), encoded by Sfum_1378 or MetaCyc_GH6P_1407_MONOMER.
- 5-amino-6-(D-ribitylamino)uracil + phosphate ⇌ 5-amino-6-(5-phospho-D-ribitylamino)uracil + H2O in the intracellular. R07280 (EC 3.1.3.-), no gene assigned.
- 2 H(+) + flavin mononucleotide + NADPH ⇌ FMNH2 + NADP(+) in the intracellular. FMNH2:NADP+ oxidoreductase (EC 1.5.1.-, 1.5.1.29, 1.5.1.38, 1.5.1.39), encoded by MetaCyc_GH6P_331_MONOMER or MetaCyc_GH6P_914_MONOMER or MetaCyc_GH6P_1421_MONOMER or MetaCyc_GH6P_2900_MONOMER or MetaCyc_GH6P_3677_MONOMER.
- 2 H(+) + NADH(2-) + flavin mononucleotide ⇌ FMNH2 + NAD(+) in the intracellular. FMNH2:NAD+ oxidoreductase (EC 1.5.1.-, 1.5.1.29, 1.5.1.39, 1.5.1.41, 1.5.1.42), encoded by MetaCyc_GH6P_3195_MONOMER or MetaCyc_GH6P_3633_MONOMER.
- H(+) + 1-deoxy-L-glycero-tetrulose 4-phosphate + formate ⇌ D-ribulose 5-phosphate(2-) in the intracellular. D-ribulose 5-phosphate formate-lyase (L-3,4-dihydroxybutan-2-one 4-phosphate-forming) (EC 4.1.99.12), encoded by Sfum_1380 or MetaCyc_GH6P_1409_MONOMER.
- H(+) + flavin mononucleotide + ADP ⇌ riboflavin + ATP in the intracellular. ATP:riboflavin 5'-phosphotransferase (EC 2.7.1.26), encoded by Sfum_3182 or MetaCyc_GH6P_3236_MONOMER.
- H(+) + riboflavin + 5-amino-6-(D-ribitylamino)uracil ⇌ H(+) + 2 6,7-dimethyl-8-(1-D-ribityl)lumazine in the intracellular. 6,7-Dimethyl-8-(1-D-ribityl)lumazine:6,7-dimethyl-8-(1-D-ribityl)lumazine 2,3-butanediyltransferase (EC 2.5.1.9), encoded by Sfum_1379 or MetaCyc_GH6P_1408_MONOMER or MetaCyc_GH6P_1410_MONOMER.
- H(+) + 6,7-dimethyl-8-(1-D-ribityl)lumazine + 2 H2O + phosphate ⇌ H(+) + 1-deoxy-L-glycero-tetrulose 4-phosphate + 5-amino-6-(D-ribitylamino)uracil in the intracellular. 5-amino-6-(D-ribitylamino)uracil butanedionetransferase (EC 2.5.1.78, 2.5.1.9), encoded by Sfum_1381 or MetaCyc_GH6P_1410_MONOMER.
- H(+) + CDP + flavin mononucleotide ⇌ riboflavin + CTP(3-) in the intracellular. CTP:riboflavin 5'-phosphotransferase (EC 2.7.1.161), encoded by Sfum_3182.